One subsystem of 179636.0 (lanl/friendlyNets), a genome-scale metabolic model of Alicycliphilus denitrificans: 6 reactions and 5 genes.
The model file names no subsystems; reactions are grouped by the subsystem or pathway that their identifiers have in BiGG, VMH, KEGG or MetaCyc, so a group may be only a fragment of its pathway.

1. pyridoxine 5'-phosphate synthase, EC 2.6.99.2
   1-deoxy-D-xylulose5-phosphate + 3-Amino-2-oxopropyl phosphate -> Pyridoxine phosphate + 2 H2O + Phosphate + H+  (cytosol)
   Genes: QKD45052.1

2. Pyridoxine 5-phosphate:oxygen oxidoreductase (deaminating), EC 1.4.3.5
   O2 + Pyridoxine phosphate -> Pyridoxal phosphate + H2O2  (cytosol)
   Genes: QKD43632.1

3. Pyridoxamine-5'-phosphate:oxygen oxidoreductase (deaminating), EC 1.4.3.5
   Pyridoxamine phosphate + H2O + O2 -> Pyridoxal phosphate + NH3 + H2O2  (cytosol)
   Genes: QKD43632.1

4. NAD-dependent threonine 4-phosphate dehydrogenase, EC 1.1.1.262
   4-(Phosphonooxy)-threonine + NAD <-> 2-Amino-3-oxo-4-phosphonooxybutyrate + NADH + H+  (cytosol)
   Genes: QKD43039.1

5. O-Phospho-4-hydroxy-L-threonine phospho-lyase (adding water), EC 4.2.3.1
   H2O + 4-(Phosphonooxy)-threonine -> 4-Hydroxy-L-threonine + Phosphate  (cytosol)
   Genes: QKD45145.1

6. O-Phospho-4-hydroxy-L-threonine:2-oxoglutarate aminotransferase, EC 2.6.1.52
   2-Oxoglutarate + 4-(Phosphonooxy)-threonine <-> 2-Oxo-3-hydroxy-4-phosphobutanoate + L-Glutamate  (cytosol)
   Genes: QKD44551.1

Subsystem: Vitamin B6 metabolism